Pyruvate metabolism in Streptococcus mutans SA38
Subsystem of AGORA2 Streptococcus mutans SA38, a genome-scale metabolic model of Streptococcus mutans SA38, version 2.01. It holds 16 reactions and 27 genes.

1. acetate kinase, EC 2.7.2.1
   Acetate + ATP ⇌ Acetyl phosphate + ADP  (cytosol)
   Genes: SMU103_RS05460 or SMU103_RS07500 or WP_002263147.1 or WP_002265895.1

2. phosphotransacetylase, EC 2.3.1.8
   Acetyl-CoA + phosphate ⇌ Acetyl phosphate + CoA  (cytosol)
   Genes: SMU103_RS04510 or WP_002265025.1

3. acetoin dehydrogenase, EC 1.1.1.5
   (R)-Acetoin + NAD+ → Diacetyl + H+ + NADH  (cytosol)
   Genes: SMU103_RS00700

4. (R)-Acetoin racemase
   (R)-Acetoin ⇌ (S)-Acetoin  (cytosol)
   Genes: rpe [WP_002265775.1] or SMU103_RS06325

5. alcohol dehydrogenase (glycerol), EC 1.1.1.1
   D-Glyceraldehyde + H+ + NADH ⇌ Glycerol + NAD+  (cytosol)
   Genes: SMU103_RS08540 or SMU103_RS06755

6. S lactate acetaldehyde lyase formate forming
   L-lactate → Acetaldehyde + Formate  (cytosol)
   Genes: SMU103_RS08410

7. acetaldehyde dehydrogenase (acetylating), EC 1.2.1.10
   Acetaldehyde + CoA + NAD+ ⇌ Acetyl-CoA + H+ + NADH  (cytosol)
   Genes: SMU103_RS06755

8. Acetyl-CoA:carbon-dioxide ligase (ADP-forming), EC 6.4.1.2
   Acetyl-CoA + Carboxybiotin-carboxyl-carrier protein → Holocarboxylase (biotin covalent bound to Lys residue of apoC) + Malonyl-CoA  (cytosol)
   Genes: SMU103_RS06505 and SMU103_RS06500

9. L-Lactate dehydrogenase, irreversible
   2 Ferricytochrome c + L-lactate → 2 Ferrocytochrome C + 2 H+ + Pyruvate  (cytosol)
   Genes: SMU103_RS08450 or I6L88_RS03870 [WP_002262228.1]

10. 2-aceto-2-hydroxybutanoate synthase, EC 2.2.1.6
   2-Oxobutanoate + H+ + Pyruvate → (S)-2-Aceto-2-hydroxybutanoate + CO2  (cytosol)
   Genes: I6L88_RS07820 [WP_002262762.1] or WP_002266202.1

11. pyruvate formate lyase, EC 2.3.1.54
   CoA + Pyruvate → Acetyl-CoA + Formate  (cytosol)
   Genes: (SMU103_RS01680 or SMU103_RS01975) or (SMU103_RS01965 or SMU103_RS05025)

12. L-Lactate dehydrogenase (ubiquinone), EC 1.1.2.3
   L-lactate + Ubiquinone-8 → Pyruvate + Ubiquinol-8  (cytosol)
   Genes: I6L88_RS03870 [WP_002262228.1] or SMU103_RS08450

13. L-Lactate dehydrogenase (menaquinone), EC 1.1.2.3
   L-lactate + Menaquinone 8 → Menaquinol 8 + Pyruvate  (cytosol)
   Genes: I6L88_RS03870 [WP_002262228.1] or SMU103_RS08450

14. phosphoenolpyruvate carboxylase, reversible, EC 4.1.1.31
   H+ + Oxaloacetate + phosphate ⇌ CO2 + H2O + Phosphoenolpyruvate  (cytosol)
   Genes: ppc [WP_002266077.1] or SMU103_RS04050

15. Hydroxyacylglutathione Hydrolase, EC 3.1.2.6
   H2O + (R)-S-lactoylglutathionate(1-) → Reduced glutathione + H+ + D-lactate  (cytosol)
   Genes: SMU103_RS00695

16. Lactoylglutathione Lyase, EC 4.4.1.5
   Reduced glutathione + methylglyoxal → (R)-S-lactoylglutathionate(1-)  (cytosol)
   Genes: SMU103_RS03270 or WP_002264964.1